One subsystem of EDA (YiannisVasilas/Project), a genome-scale metabolic model of an organism or community that the file does not name: 4 reactions and 13 genes.
The model file names no subsystems; reactions are grouped by the subsystem or pathway that their identifiers have in BiGG, VMH, KEGG or MetaCyc, so a group may be only a fragment of its pathway.

1. aminotransferase
   4-Aminobutanoate + 2-Oxoglutarate ⇌ L-Glutamate + Succinatesemialdehyde  (cytosol)
   Genes: 115_46 or 79_40 or 109_9 or 72_53 or 88_32 or 127_145

2. L-glutamine synthetase, EC 6.3.1.2
   ATP + L-Glutamate + NH3 → ADP + L-Glutamine + H + Orthophosphate  (cytosol)
   Genes: 70_5 or 132_53 or 71_13 or 133_41 or 132_51

3. aspartyl/glutamyl-tRNA amidotransferase, EC 6.3.5.7
   ATP + L-Glutamine + L-Glutamyl-tRNA(Gln) + H2O → ADP + Glutaminyl-tRNA + L-Glutamate + Orthophosphate  (cytosol)

4. amidophosphoribosyltransferase, EC 2.4.2.14
   L-Glutamate + Diphosphate + 5-Phosphoribosylamine ⇌ L-Glutamine + H2O + 5-Phospho-alpha-D-ribose1-diphosphate  (cytosol)
   Genes: 111_222 or 118_21

Genes: 70_5, 132_53, 71_13, 133_41, 132_51, 115_46, 79_40, 109_9, 72_53, 88_32, 127_145, 111_222, 118_21

Subsystem: Glutamate metabolism